One subsystem of filtered-Reactions.tbl (DriesClose/Validation-PaRMMoSaHN), a genome-scale metabolic model of an organism or community that the file does not name: 10 reactions and 11 genes.

1. hydrogen-carbonate:L-glutamine amido-ligase (ADP-forming, carbamate-phosphorylating), EC 6.3.5.5, 2.7.2.9
   H2O + 2 ATP + L-Glutamine + H2CO3 -> Phosphate + 2 H+ + 2 ADP + L-Glutamate + Carbamoylphosphate  (cytosol)
   Genes: EABAIN_07310 and EABAIN_08630

2. Acetyl-CoA:L-glutamate N-acetyltransferase, EC 2.3.1.1
   L-Glutamate + Acetyl-CoA -> H+ + CoA + N-Acetyl-L-glutamate  (cytosol)
   Genes: EABAIN_04315

3. ATP:N-acetyl-L-glutamate 5-phosphotransferase, EC 2.7.2.8
   ATP + N-Acetyl-L-glutamate <-> ADP + n-acetylglutamyl-phosphate  (cytosol)
   Genes: EABAIN_04325

4. N-acetyl-L-glutamate-5-semialdehyde:NADP+ 5-oxidoreductase (phosphrylating), EC 1.2.1.38
   Phosphate + NADP + 2-Acetamido-5-oxopentanoate <-> H+ + NADPH + n-acetylglutamyl-phosphate  (cytosol)
   Genes: EABAIN_04310

5. N2-Acetyl-L-ornithine:L-glutamate N-acetyltransferase, EC 2.3.1.35
   L-Glutamate + N-Acetylornithine -> N-Acetyl-L-glutamate + Ornithine  (cytosol)
   Genes: EABAIN_04315

6. Carbamoyl-phosphate:L-ornithine carbamoyltransferase, EC 2.1.3.3
   Carbamoylphosphate + Ornithine -> Phosphate + H+ + Citrulline  (cytosol)
   Genes: EABAIN_04330 or EABAIN_09205 or EABAIN_11300

7. L-Citrulline:L-aspartate ligase (AMP-forming), EC 6.3.4.5
   ATP + Citrulline + L-Aspartate -> PPi + 2 H+ + AMP + L-Argininosuccinate  (cytosol)
   Genes: EABAIN_00530

8. 2-(Nomega-L-arginino)succinate arginine-lyase (fumarate-forming), EC 4.3.2.1
   L-Argininosuccinate <-> L-Arginine + Fumarate  (cytosol)
   Genes: EABAIN_00535

9. N2-Acetyl-L-ornithine:2-oxoglutarate aminotransferase, EC 2.6.1.11, 2.6.1.69
   2-Oxoglutarate + N-Acetylornithine <-> L-Glutamate + 2-Acetamido-5-oxopentanoate  (cytosol)
   Genes: EABAIN_04320

10. rxn07456, EC 6.3.5.5, 2.7.2.9
   2 ATP + NH3 + H2CO3 -> Phosphate + 2 H+ + 2 ADP + Carbamoylphosphate  (cytosol)
   Genes: EABAIN_07310 and EABAIN_08630

Genes: EABAIN_04315, EABAIN_07310, EABAIN_08630, EABAIN_00535, EABAIN_04330, EABAIN_09205, EABAIN_11300, EABAIN_00530, EABAIN_04320, EABAIN_04325, EABAIN_04310

Subsystem: L-arginine biosynthesis II (acetyl cycle)